Glucosinolate biosynthesis in Acidithiobacillus ferrooxidans (strain ATCC 23270 / DSM 14882 / NCIB 8455)
Subsystem of Path2Models BMID000000141497, a genome-scale metabolic model of Acidithiobacillus ferrooxidans (strain ATCC 23270 / DSM 14882 / NCIB 8455). It holds 3 reactions and 2 genes.
The model assigns no subsystems; reactions are grouped by the KEGG pathway of their KEGG reaction, so a group may be only a fragment of its pathway. Arrows are two-way because the pipeline did not curate directions.

reaction | equation | compartment | EC | gene rule | PMID
MNXR32586_i: L-Valine:2-oxoglutarate aminotransferase | 3-methyl-2-oxobutanoate + L-glutamate ⇌ L-valine zwitterion + 2-oxoglutarate | intracellular | 2.6.1.42, 2.6.1.6 | AFE_RS02570 or MetaCyc_GH3S_547_MONOMER | -
MNXR31743_i: L-Isoleucine:2-oxoglutarate aminotransferase | 2-oxoglutarate + L-isoleucine zwitterion ⇌ (S)-3-methyl-2-oxovalerate + L-glutamate | intracellular | 2.6.1.42, 2.6.1.67 | AFE_RS02570 or MetaCyc_GH3S_547_MONOMER | -
MNXR31792_i: L-Leucine:2-oxoglutarate aminotransferase | 4-methyl-2-oxopentanoate + L-glutamate ⇌ L-leucine zwitterion + 2-oxoglutarate | intracellular | 2.6.1.42, 2.6.1.6, 2.6.1.67 | AFE_RS02570 or MetaCyc_GH3S_547_MONOMER | -